AGORA2 Clostridioides difficile CD37: Tryptophan metabolism
Organism: Clostridioides difficile CD37
13 reactions and 12 genes.

reaction | equation | compartment | EC | gene rule | PMID
3HXKYNDCL: 3-Hydroxykynurenamine Decarboxy-Lyase | 3-hydroxy-L-kynurenine + H+ => 3-Hydroxykynurenamine + CO2 | cytosol | 1.1.1.59 | aspD | -
5HOXINDACTO2OX: 5-Hydroxyindoleacetaldehyde:Oxygen Oxidoreductase | (5-hydroxyindol-3-yl)acetaldehyde + H2O + O2 => 5-Hydroxyindoleacetate + Hydrogen peroxide + H+ | cytosol | 1.2.3.1 | WP_011861447.1 or WP_009902982.1 or KNZ77_RS10210 | -
ACACT1r: Acetyl Coenzyme A C-Acetyltransferase | 2 Acetyl-CoA <=> Acetoacetyl-CoA + CoA | cytosol | 2.3.1.9 | MUI_RS0108815 or (MUI_RS0100875 or KNZ77_RS05260 or WP_016728486.1 or MUI_RS0108815 or MUI_RS0116975) | -
ANS: anthranilate synthase | chorismate + L-glutamine => anthranilate + L-glutamate + H+ + Pyruvate | cytosol | 4.1.3.27 | - | -
ANPRT: anthranilate phosphoribosyltransferase | anthranilate + 5-Phospho-alpha-D-ribose 1-diphosphate => Diphosphate + N-(5-Phospho-D-ribosyl)anthranilate | cytosol | 2.4.2.18 | - | -
PRAI: phosphoribosylanthranilate isomerase | N-(5-Phospho-D-ribosyl)anthranilate <=> 1-(2-Carboxyphenylamino)-1-deoxy-D-ribulose 5-phosphate | cytosol | 5.3.1.24 | - | -
IGPS: indole-3-glycerol-phosphate synthase | 1-(2-Carboxyphenylamino)-1-deoxy-D-ribulose 5-phosphate + H+ => C-(3-Indolyl)-glycerol 3-phosphate + CO2 + H2O | cytosol | 4.1.1.48 | - | -
TRPS3r: (1S,2R)-1-C-(indol-3-yl)glycerol 3-phosphate | C-(3-Indolyl)-glycerol 3-phosphate <=> Glyceraldehyde 3-phosphate + Indole | cytosol | 4.2.1.20 | MUI_RS0114220 | -
TRPS2: tryptophan synthase (indole) | Indole + L-serine => H2O + L-tryptophan | cytosol | 4.2.1.122, 4.2.1.20 | MUI_RS0114220 | -
TRPDA_H: Tryptophan deamination, forming indole-3-propionate (hypothetical reaction) | H+ + NADH + L-tryptophan => Indole-3-propionate + NAD+ + Ammonium | cytosol | - | - | -
FEDHPNTOR: 5-(2-Formylethyl)-4,6-dihydroxypicolinate: NADP+ Oxidoreductase | 5-(beta-Formylethyl)-4,6-dihydroxypicolinate + H2O + NADP+ <=> 5-(beta-Carboxyethyl)-4,6-dihydroxypicolinate + 2 H+ + NADPH | cytosol | - | KNZ77_RS16025 or MUI_RS0106885 | -
FEDHPOR: 5-(2-Formylethyl)-4,6-dihydroxypicolinate: NAD+ Oxidoreductase | 5-(beta-Formylethyl)-4,6-dihydroxypicolinate + H2O + NAD+ <=> 5-(beta-Carboxyethyl)-4,6-dihydroxypicolinate + 2 H+ + NADH | cytosol | - | MUI_RS0106885 or KNZ77_RS16025 | -
HACL: 3-Hydroxyanthranilate carboxylyase | 3-hydroxyanthranilate <=> 2-Aminophenol + CO2 | cytosol | - | aspD | -